Urea cycle in Lactobacillus reuteri mlc3
Subsystem of AGORA2 Lactobacillus reuteri mlc3, a genome-scale metabolic model of Lactobacillus reuteri mlc3, version 2.01. It holds 6 reactions and 13 genes.
Reactions are grouped by the subsystem they have in other AGORA2 strains.

reaction | equation | compartment | EC | gene rule | PMID
ACODAr: Acetylornithine deacetylase, reversible | N(2)-acetyl-L-ornithine + H2O ⇌ Acetate + Ornithine | cytoplasm | 3.5.1.14, 3.5.1.16 | ECM_RS0106215 or WP_019252154.1 or ECM_RS0107220 or WP_019252292.1 or WP_019252339.1 or ECM_RS0101585 or ECM_RS0107505 | -
OCBT: ornithine carbamoyltransferase | Carbamoyl phosphate + Ornithine ⇌ L-citrulline + H+ + phosphate | cytoplasm | 2.1.3.3 | WP_003666512.1 or ECM_RS0101135 | -
CITRHi: L Citrulline N5 carbamoyldihydrolase | L-citrulline + H2O + 2 H+ → CO2 + Ammonium + Ornithine | cytoplasm | - | ECM_RS0103205 or WP_019251645.1 | -
ORNDC: Ornithine Decarboxylase | H+ + Ornithine → CO2 + Putrescine | cytoplasm | 4.1.1.17 | WP_029507930.1 or ECM_RS0109540 | -
SPMS: Spermidine Synthase | S-Adenosylmethioninamine + Putrescine → 5-Methylthioadenosine + H+ + Spermidine | cytoplasm | 2.5.1.16 | - | -
G5SADs: L-Glutamate 5-Semialdehyde Dehydratase (Spontaneous) | L-Glutamate 5-semialdehyde → 1-Pyrroline-5-carboxylate + H2O + H+ | cytoplasm | - | - | -